One subsystem of bacIII-FNE-F8 (celawson87/reverseEcology), a genome-scale metabolic model of an organism or community that the file does not name: 66 reactions and 59 genes.
The model file names no subsystems; reactions are grouped by the subsystem or pathway that their identifiers have in BiGG, VMH, KEGG or MetaCyc, so a group may be only a fragment of its pathway.

- H2O [cytosol] + ATP [cytosol] + met-L-ala-L [extracellular] → ADP [cytosol] + Phosphate [cytosol] + H+ [cytosol] + met-L-ala-L [cytosol]. Dipeptide transport via ABC system (met-ala) (EC 3.A.1.5.-), encoded by bacIII-FNE-F8_CDS_6500.
- H2O [cytosol] + ATP [cytosol] + Ala-Leu [extracellular] → ADP [cytosol] + Phosphate [cytosol] + H+ [cytosol] + Ala-Leu [cytosol]. Dipeptide transport via ABC system (ala-leu) (EC 3.6.3.23, 3.A.1.5.-), encoded by bacIII-FNE-F8_CDS_6500.
- Mg [cytosol] ⇌ Mg [extracellular]. magnesium transport in/out via permease (no H+) (EC 1.A.35.-.-), encoded by bacIII-FNE-F8_CDS_8451.
- H2O [cytosol] + ATP [cytosol] + Gly-Cys [extracellular] → ADP [cytosol] + Phosphate [cytosol] + H+ [cytosol] + Gly-Cys [cytosol]. Gly-Cys ABC transporters (EC 3.A.1.5.-), encoded by bacIII-FNE-F8_CDS_6500.
- L-Glutamate [extracellular] + Na+ [extracellular] ⇌ L-Glutamate [cytosol] + Na+ [cytosol]. GLUt4i, encoded by bacIII-FNE-F8_CDS_6758.
- L-Glutamate [extracellular] + H+ [extracellular] ⇌ L-Glutamate [cytosol] + H+ [cytosol]. GLUt2, encoded by bacIII-FNE-F8_CDS_6758.
- H2O [cytosol] + ATP [cytosol] + Vitamin B12 [extracellular] → ADP [cytosol] + Phosphate [cytosol] + H+ [cytosol] + Vitamin B12 [cytosol]. Vitamin ABC transport, encoded by unknown gene and bacIII-FNE-F8_CDS_6948 and bacIII-FNE-F8_CDS_8865.
- H+ [extracellular] + Inosine [extracellular] ⇌ H+ [cytosol] + Inosine [cytosol]. INSt2r, encoded by bacIII-FNE-F8_CDS_9850.
- H2O [cytosol] + ATP [cytosol] + Phosphate [extracellular] ⇌ ADP [cytosol] + 2 Phosphate [cytosol] + H+ [cytosol]. Orthophosphate-ABC transport (EC 3.6.3.27, 3.A.1.7.-, 7.3.2.1), encoded by unknown gene and bacIII-FNE-F8_CDS_9921 and unknown genes.
- 0.5 O2 [cytosol] + 2 H+ [cytosol] + Menaquinol 8 [cytosol] → H2O [cytosol] + 2 H+ [extracellular] + Menaquinone 8 [cytosol]. cytochrome oxidase bd (menaquinol-8: 2 protons), encoded by bacIII-FNE-F8_CDS_9254.
- 2 H+ [cytosol] + Nitrate [cytosol] + Menaquinol 8 [cytosol] ⇌ H2O [cytosol] + 2 H+ [extracellular] + Nitrite [cytosol] + Menaquinone 8 [cytosol]. Nitrate reductase (Menaquinol-8), encoded by bacIII-FNE-F8_CDS_5271.
- H2O [cytosol] + ATP [cytosol] + Gly-Tyr [extracellular] → ADP [cytosol] + Phosphate [cytosol] + H+ [cytosol] + Gly-Tyr [cytosol]. Gly-Try ABC transporters (EC 3.A.1.5.-), encoded by bacIII-FNE-F8_CDS_6500.
- NADH [cytosol] + 4.5 H+ [cytosol] + Ubiquinone-8 [cytosol] ⇌ NAD [cytosol] + 3.5 H+ [extracellular] + Ubiquinol-8 [cytosol]. NADH dehydrogenase (ubiquinone-8 & 3.5 protons) (EC 1.6.5.3), encoded by (bacIII-FNE-F8_CDS_9781 or bacIII-FNE-F8_CDS_6699) and (bacIII-FNE-F8_CDS_6700 or bacIII-FNE-F8_CDS_9782 or bacIII-FNE-F8_CDS_8256) and (bacIII-FNE-F8_CDS_6698 or bacIII-FNE-F8_CDS_9780) and (bacIII-FNE-F8_CDS_9784 or bacIII-FNE-F8_CDS_6702) and (bacIII-FNE-F8_CDS_9775 or bacIII-FNE-F8_CDS_6693) and (bacIII-FNE-F8_CDS_9778 or bacIII-FNE-F8_CDS_6696) and (bacIII-FNE-F8_CDS_9772 or bacIII-FNE-F8_CDS_6691) and (bacIII-FNE-F8_CDS_9779 or bacIII-FNE-F8_CDS_6697) and (bacIII-FNE-F8_CDS_9783 or bacIII-FNE-F8_CDS_6701) and (bacIII-FNE-F8_CDS_9776 or bacIII-FNE-F8_CDS_6694) and (bacIII-FNE-F8_CDS_6695 or bacIII-FNE-F8_CDS_9777) and (bacIII-FNE-F8_CDS_6692 or bacIII-FNE-F8_CDS_9773) and (bacIII-FNE-F8_CDS_6690 or bacIII-FNE-F8_CDS_9771) and (bacIII-FNE-F8_CDS_9774 or bacIII-FNE-F8_CDS_6692).
- H+ [extracellular] + Guanosine [extracellular] ⇌ H+ [cytosol] + Guanosine [cytosol]. Guanosine ion-coupled transport, encoded by bacIII-FNE-F8_CDS_9850.
- 2 H+ [extracellular] + Fumarate [extracellular] ⇌ 2 H+ [cytosol] + Fumarate [cytosol]. Fumarate transport via proton symport (2 H), encoded by bacIII-FNE-F8_CDS_9815.
- H2O [cytosol] + ATP [cytosol] + Cys-Gly [extracellular] → ADP [cytosol] + Phosphate [cytosol] + H+ [cytosol] + Cys-Gly [cytosol]. Dipeptide transport via ABC system (cgly) (EC 3.6.3.23, 3.A.1.5.-), encoded by bacIII-FNE-F8_CDS_6500.
- H2O [cytosol] + ATP [cytosol] + ala-L-glu-L [extracellular] → ADP [cytosol] + Phosphate [cytosol] + H+ [cytosol] + ala-L-glu-L [cytosol]. Dipeptide transport via ABC system (ala-glu) (EC 3.A.1.5.-), encoded by bacIII-FNE-F8_CDS_6500.
- H2O [cytosol] + ATP [cytosol] + gly-asp-L [extracellular] → ADP [cytosol] + Phosphate [cytosol] + H+ [cytosol] + gly-asp-L [cytosol]. Dipeptide transport via ABC system (gly-asp) (EC 3.6.3.23), encoded by bacIII-FNE-F8_CDS_6500.
- Succinate [extracellular] + 2 H+ [extracellular] ⇌ Succinate [cytosol] + 2 H+ [cytosol]. succinate transport via proton symport (2 H), encoded by bacIII-FNE-F8_CDS_9815.
- H+ [extracellular] + Deoxyinosine [extracellular] ⇌ H+ [cytosol] + Deoxyinosine [cytosol]. deoxyinosine transport in via proton symport, encoded by bacIII-FNE-F8_CDS_9850.
- 0.5 O2 [cytosol] + 2.5 H+ [cytosol] + Ubiquinol-8 [cytosol] → H2O [cytosol] + 2.5 H+ [extracellular] + Ubiquinone-8 [cytosol]. cytochrome oxidase bo3 (ubiquinol-8: 2.5 protons), encoded by unknown genes and bacIII-FNE-F8_CDS_9254 and unknown genes.
- 0.5 O2 [cytosol] + 6 H+ [cytosol] + 2 Cytochrome c2+ [cytosol] ⇌ H2O [cytosol] + 4 H+ [extracellular] + 2 Cytochrome c3+ [cytosol]. cytochrome-c oxidase (H+/e- = 2) (EC 1.9.3.1), encoded by unknown genes and bacIII-FNE-F8_CDS_7423 and unknown gene.
- H+ [extracellular] + Deoxyadenosine [extracellular] ⇌ H+ [cytosol] + Deoxyadenosine [cytosol]. DADNt2, encoded by bacIII-FNE-F8_CDS_9850 and unknown gene.
- H2O [cytosol] + ATP [cytosol] + Ala-His [extracellular] → ADP [cytosol] + Phosphate [cytosol] + H+ [cytosol] + Ala-His [cytosol]. Dipeptide transport via ABC system (ala-his) (EC 3.6.3.23, 3.A.1.5.-), encoded by bacIII-FNE-F8_CDS_6500.
- Nicotinamide ribonucleotide [extracellular] ⇌ Nicotinamide ribonucleotide [cytosol]. NMN permease, encoded by bacIII-FNE-F8_CDS_553.
- H2O [cytosol] + ATP [cytosol] + Gly-Leu [extracellular] → ADP [cytosol] + Phosphate [cytosol] + H+ [cytosol] + Gly-Leu [cytosol]. Gly-Leu ABC transporters (EC 3.A.1.5.-), encoded by bacIII-FNE-F8_CDS_6500.
- H2O [cytosol] + ATP [cytosol] + ala-L-asp-L [extracellular] → ADP [cytosol] + Phosphate [cytosol] + H+ [cytosol] + ala-L-asp-L [cytosol]. Dipeptide transport via ABC system (ala-asp) (EC 3.6.3.23, 3.A.1.5.-), encoded by bacIII-FNE-F8_CDS_6500.
- L-Aspartate [extracellular] + 2 H+ [extracellular] ⇌ L-Aspartate [cytosol] + 2 H+ [cytosol]. Aspartate transport via proton symport (2 H), encoded by bacIII-FNE-F8_CDS_9815.
- Phosphate [cytosol] + H+ [cytosol] → Phosphate [extracellular] + H+ [extracellular]. PIt6 (EC 2.A.20.-.-), encoded by bacIII-FNE-F8_CDS_9537.
- H+ [extracellular] + Xylose [extracellular] ⇌ H+ [cytosol] + Xylose [cytosol]. D-xylose transport in via proton symport, encoded by unknown gene and bacIII-FNE-F8_CDS_9477.
- H2O [cytosol] + ATP [cytosol] + Ala-Gln [extracellular] → ADP [cytosol] + Phosphate [cytosol] + H+ [cytosol] + Ala-Gln [cytosol]. Dipeptide transport via ABC system (ala-gln) (EC 3.6.3.23, 3.A.1.5.-), encoded by bacIII-FNE-F8_CDS_6500.
- Phosphate [extracellular] + 3 Na+ [extracellular] ⇌ Phosphate [cytosol] + 3 Na+ [cytosol]. PIt8 (EC 2.A.58.-.-), encoded by bacIII-FNE-F8_CDS_5827.
- NH3 [extracellular] ⇌ NH3 [cytosol]. Ammonia transport via diffusion, encoded by bacIII-FNE-F8_CDS_7058.
- H2O [cytosol] + ATP [cytosol] + K+ [extracellular] → ADP [cytosol] + Phosphate [cytosol] + H+ [cytosol] + K+ [cytosol]. Potassium ABC transporter (EC 3.6.3.10, 3.6.3.12, 7.2.2.d), encoded by bacIII-FNE-F8_CDS_6145 or bacIII-FNE-F8_CDS_6147 or bacIII-FNE-F8_CDS_6146.
- 2 H+ [extracellular] + L-Malate [extracellular] ⇌ 2 H+ [cytosol] + L-Malate [cytosol]. Malate transport via proton symport (2 H), encoded by bacIII-FNE-F8_CDS_9815.
- H2O [cytosol] + ATP [cytosol] + Fe2+ [extracellular] → ADP [cytosol] + Phosphate [cytosol] + H+ [cytosol] + Fe2+ [cytosol]. iron (II) transport via ABC system, encoded by bacIII-FNE-F8_CDS_5748.
- H+ [extracellular] + Cytidine [extracellular] ⇌ H+ [cytosol] + Cytidine [cytosol]. Cytidine ion-coupled transport, encoded by bacIII-FNE-F8_CDS_9850.
- H+ [extracellular] + Deoxyguanosine [extracellular] ⇌ H+ [cytosol] + Deoxyguanosine [cytosol]. deoxyguanosine transport in via proton symport, encoded by bacIII-FNE-F8_CDS_9850.
- 2-Oxoglutarate [extracellular] + H+ [extracellular] ⇌ 2-Oxoglutarate [cytosol] + H+ [cytosol]. 2-oxoglutarate transport in via proton symport (EC 2.A.1.6.-), encoded by bacIII-FNE-F8_CDS_10076.
- H2O [cytosol] + ATP [cytosol] + gly-glu-L [extracellular] → ADP [cytosol] + Phosphate [cytosol] + H+ [cytosol] + gly-glu-L [cytosol]. Dipeptide transport via ABC system (gly-glu), encoded by bacIII-FNE-F8_CDS_6500.
- Mn2+ [extracellular] + H+ [extracellular] → Mn2+ [cytosol] + H+ [cytosol]. manganese transport in via proton symport (EC 2.A.55.-.-), encoded by bacIII-FNE-F8_CDS_9361 or bacIII-FNE-F8_CDS_9522.
- H+ [extracellular] + Glucuronate [extracellular] ⇌ H+ [cytosol] + Glucuronate [cytosol]. glucuronate transport in via proton symport (EC 2.A.1.14.-), encoded by bacIII-FNE-F8_CDS_6716.
- H+ [extracellular] + Uridine [extracellular] ⇌ H+ [cytosol] + Uridine [cytosol]. Uridine ion-coupled transport, encoded by bacIII-FNE-F8_CDS_9850.
- PPi [cytosol] + H+ [cytosol] → PPi [extracellular] + H+ [extracellular]. phosphate ABC transporter permease protein, encoded by bacIII-FNE-F8_CDS_9537.
- H+ [extracellular] + Thymidine [extracellular] ⇌ H+ [cytosol] + Thymidine [cytosol]. Thymidine ion-coupled transport, encoded by bacIII-FNE-F8_CDS_9850.
- H2O [cytosol] + ATP [cytosol] + Gly-Gln [extracellular] → ADP [cytosol] + Phosphate [cytosol] + H+ [cytosol] + Gly-Gln [cytosol]. Dipeptide transport via ABC system (gly-gln) (EC 3.6.3.23, 3.A.1.5.-), encoded by bacIII-FNE-F8_CDS_6500.
- H2O [cytosol] + ATP [cytosol] + gly-asn-L [extracellular] → ADP [cytosol] + Phosphate [cytosol] + H+ [cytosol] + gly-asn-L [cytosol]. Dipeptide transport via ABC system (gly-asn) (EC 3.A.1.5.-), encoded by bacIII-FNE-F8_CDS_6500.
- H2O [cytosol] + ATP [cytosol] + Cd2+ [cytosol] → ADP [cytosol] + Phosphate [cytosol] + H+ [cytosol] + Cd2+ [extracellular]. cadmium transport out via ABC system (EC 3.6.3.3, 3.6.3.46, 3.A.3.-.-), encoded by bacIII-FNE-F8_CDS_9236 or bacIII-FNE-F8_CDS_5772.
- H2O [cytosol] + ATP [cytosol] + Hg2+ [cytosol] → ADP [cytosol] + Phosphate [cytosol] + H+ [cytosol] + Hg2+ [extracellular]. Mercury (Hg+2) ABC transporter, encoded by bacIII-FNE-F8_CDS_9236 or bacIII-FNE-F8_CDS_5772.
- Sulfate [extracellular] + H+ [extracellular] ⇌ Sulfate [cytosol] + H+ [cytosol]. sulfate transport in via proton symport (EC 2.A.53.-.-), encoded by bacIII-FNE-F8_CDS_6676.
- H+ [extracellular] + D-Galacturonate [extracellular] ⇌ H+ [cytosol] + D-Galacturonate [cytosol]. galacturonate transport in via proton symport (EC 2.A.1.14.-), encoded by bacIII-FNE-F8_CDS_6716.
- H2O [cytosol] + ATP [cytosol] + L-alanylglycine [extracellular] → ADP [cytosol] + Phosphate [cytosol] + H+ [cytosol] + L-alanylglycine [cytosol]. Dipeptide transport via ABC system (ala-gly) (EC 3.6.3.23, 3.A.1.5.-), encoded by bacIII-FNE-F8_CDS_6500.
- H+ [extracellular] + Deoxyuridine [extracellular] ⇌ H+ [cytosol] + Deoxyuridine [cytosol]. deoxyuridine transport in via proton symport, encoded by bacIII-FNE-F8_CDS_9850.
- H2O [cytosol] + ATP [cytosol] + Cbl [extracellular] → ADP [cytosol] + Phosphate [cytosol] + H+ [cytosol] + Cbl [cytosol]. Cob(1)alamin transport via ABC system (EC 3.6.3.33), encoded by unknown genes and bacIII-FNE-F8_CDS_6948 and bacIII-FNE-F8_CDS_8865.
- H+ [cytosol] + Na+ [extracellular] ⇌ H+ [extracellular] + Na+ [cytosol]. Proton sodium antiport, encoded by (unknown gene and (bacIII-FNE-F8_CDS_7959 or bacIII-FNE-F8_CDS_5206)) or bacIII-FNE-F8_CDS_9684 or (bacIII-FNE-F8_CDS_7959 or bacIII-FNE-F8_CDS_5206).
- H2O [cytosol] + ATP [cytosol] + Gly-Met [extracellular] → ADP [cytosol] + Phosphate [cytosol] + H+ [cytosol] + Gly-Met [cytosol]. Dipeptide transport via ABC system (gly-met) (EC 3.6.3.23, 3.A.1.5.-), encoded by bacIII-FNE-F8_CDS_6500.
- H2O [cytosol] + ATP [cytosol] + Pb [cytosol] → ADP [cytosol] + Phosphate [cytosol] + H+ [cytosol] + Pb [extracellular]. Lead (Pb+2) ABC transporter, encoded by bacIII-FNE-F8_CDS_9236 or bacIII-FNE-F8_CDS_5772.
- H+ [extracellular] + Adenosine [extracellular] ⇌ H+ [cytosol] + Adenosine [cytosol]. ADNt2r, encoded by bacIII-FNE-F8_CDS_9850.
- Co2+ [cytosol] ⇌ Co2+ [extracellular]. cobalt transport in/out via permease (no H+), encoded by bacIII-FNE-F8_CDS_8451.
- H2O [cytosol] + ATP [cytosol] + Gly-Phe [extracellular] → ADP [cytosol] + Phosphate [cytosol] + H+ [cytosol] + Gly-Phe [cytosol]. Gly-Phe ABC transporters (EC 3.A.1.5.-), encoded by bacIII-FNE-F8_CDS_6500.
- H2O [cytosol] + ATP [cytosol] + Vitamin B12r [extracellular] → ADP [cytosol] + Phosphate [cytosol] + H+ [cytosol] + Vitamin B12r [cytosol]. Cobalamin uptake in via ABC transport (EC 3.6.3.33), encoded by unknown gene and bacIII-FNE-F8_CDS_6948 and bacIII-FNE-F8_CDS_8865.
- H2O [cytosol] + ATP [cytosol] + ala-L-Thr-L [extracellular] → ADP [cytosol] + Phosphate [cytosol] + H+ [cytosol] + ala-L-Thr-L [cytosol]. Dipeptide transport via ABC system (ala-thr) (EC 3.A.1.5.-), encoded by bacIII-FNE-F8_CDS_6500.
- H2O [cytosol] + ATP [cytosol] + gly-pro-L [extracellular] → ADP [cytosol] + Phosphate [cytosol] + H+ [cytosol] + gly-pro-L [cytosol]. Dipeptide transport via ABC system (gly-pro-L) (EC 3.A.1.5.-), encoded by bacIII-FNE-F8_CDS_6500.
- H+ [extracellular] + Deoxycytidine [extracellular] ⇌ H+ [cytosol] + Deoxycytidine [cytosol]. Deoxycytidine ion-coupled transport, encoded by bacIII-FNE-F8_CDS_9850.
- H2O [cytosol] + ATP [cytosol] + Cu2+ [extracellular] → ADP [cytosol] + Phosphate [cytosol] + Cu2+ [cytosol] + H+ [cytosol]. Copper transport via ABC system, encoded by bacIII-FNE-F8_CDS_6417 or bacIII-FNE-F8_CDS_9236 or bacIII-FNE-F8_CDS_5772.
- H2O [cytosol] + ATP [cytosol] + Cu2+ [cytosol] → ADP [cytosol] + Phosphate [cytosol] + Cu2+ [extracellular] + H+ [cytosol]. Copper export via ATPase (EC 3.6.3.-, 3.6.3.4, 3.A.3.-.-), encoded by bacIII-FNE-F8_CDS_6417 or bacIII-FNE-F8_CDS_9236 or bacIII-FNE-F8_CDS_5772.

Genes: bacIII-FNE-F8_CDS_6500, bacIII-FNE-F8_CDS_8451, bacIII-FNE-F8_CDS_6758, bacIII-FNE-F8_CDS_6948, bacIII-FNE-F8_CDS_8865, bacIII-FNE-F8_CDS_9850, bacIII-FNE-F8_CDS_9921, bacIII-FNE-F8_CDS_9254, bacIII-FNE-F8_CDS_9781, bacIII-FNE-F8_CDS_6699, bacIII-FNE-F8_CDS_6700, bacIII-FNE-F8_CDS_9782, bacIII-FNE-F8_CDS_8256, bacIII-FNE-F8_CDS_6698, bacIII-FNE-F8_CDS_9780, bacIII-FNE-F8_CDS_9784, bacIII-FNE-F8_CDS_6702, bacIII-FNE-F8_CDS_9775, bacIII-FNE-F8_CDS_6693, bacIII-FNE-F8_CDS_9778, bacIII-FNE-F8_CDS_6696, bacIII-FNE-F8_CDS_9772, bacIII-FNE-F8_CDS_6691, bacIII-FNE-F8_CDS_9779, bacIII-FNE-F8_CDS_6697, bacIII-FNE-F8_CDS_9783, bacIII-FNE-F8_CDS_6701, bacIII-FNE-F8_CDS_9776, bacIII-FNE-F8_CDS_6694, bacIII-FNE-F8_CDS_6695, bacIII-FNE-F8_CDS_9777, bacIII-FNE-F8_CDS_6692, bacIII-FNE-F8_CDS_9773, bacIII-FNE-F8_CDS_6690, bacIII-FNE-F8_CDS_9771, bacIII-FNE-F8_CDS_9774, bacIII-FNE-F8_CDS_5271, bacIII-FNE-F8_CDS_9815, bacIII-FNE-F8_CDS_7423, bacIII-FNE-F8_CDS_553, bacIII-FNE-F8_CDS_9537, bacIII-FNE-F8_CDS_9477, bacIII-FNE-F8_CDS_5827, bacIII-FNE-F8_CDS_7058, bacIII-FNE-F8_CDS_6145, bacIII-FNE-F8_CDS_6147, bacIII-FNE-F8_CDS_6146, bacIII-FNE-F8_CDS_5748, bacIII-FNE-F8_CDS_10076, bacIII-FNE-F8_CDS_9361, bacIII-FNE-F8_CDS_9522, bacIII-FNE-F8_CDS_6716, bacIII-FNE-F8_CDS_9236, bacIII-FNE-F8_CDS_5772, bacIII-FNE-F8_CDS_6676, bacIII-FNE-F8_CDS_7959, bacIII-FNE-F8_CDS_5206, bacIII-FNE-F8_CDS_9684, bacIII-FNE-F8_CDS_6417

Subsystem: Transport